Toluene degradation in Halogeometricum borinquense (strain ATCC 700274 / DSM 11551 / JCM 10706 / PR3)
Subsystem of Path2Models BMID000000141897, a genome-scale metabolic model of Halogeometricum borinquense (strain ATCC 700274 / DSM 11551 / JCM 10706 / PR3). It holds 1 reaction and 3 genes.
The model assigns no subsystems; reactions are grouped by the KEGG pathway of their KEGG reaction, so a group may be only a fragment of its pathway. Arrows are two-way because the pipeline did not curate directions.

reaction | equation | compartment | EC | gene rule | PMID
MNXR16220_i: R05599 | H2O + (E)-2-benzylidenesuccinyl-CoA(5-) <-> 2-carboxymethyl-3-hydroxyphenylpropionyl-CoA | intracellular | 4.2.1.- | MetaCyc_GCNS_3813_MONOMER or MetaCyc_GCNS_3618_MONOMER or MetaCyc_GCNS_487_MONOMER | -

Genes: MetaCyc_GCNS_3813_MONOMER, MetaCyc_GCNS_3618_MONOMER, MetaCyc_GCNS_487_MONOMER